# Metabolic pathways - Streptomyces ferrugineus (part 4 of 9)
KEGG pathway sfeu01100
Organism: Streptomyces ferrugineus (Prokaryotes > Bacteria > Actinomycetota > Streptomyces)
Derived from the reference map by orthology, which does not show that the pathway is active here.
Only part of this genome's gene assignments is listed here.

## Riboflavin biosynthesis, plants and bacteria, GTP => riboflavin/FMN/FAD (module M00125, partly present)
3. 5-Amino-6-(5'-phosphoribosylamino)uracil <=> 5-Amino-6-(5'-phospho-D-ribitylamino)uracil. Reaction R03458.
4. 5-Amino-6-(5'-phospho-D-ribitylamino)uracil <=> 5-Amino-6-(1-D-ribitylamino)uracil. 5-Amino-6-(5'-phospho-D-ribitylamino)uracil + H2O <=> 5-Amino-6-(1-D-ribitylamino)uracil + Orthophosphate (R07280, EC 3.1.3.104). Catalysed by FMN hydrolase / 5-amino-6-(5-phospho-D-ribitylamino)uracil phosphatase: IM697_10565.
5. New starting compound: D-Ribulose 5-phosphate <=> L-3,4-Dihydroxybutan-2-one 4-phosphate. D-Ribulose 5-phosphate <=> L-3,4-Dihydroxybutan-2-one 4-phosphate + Formate (R07281, EC 4.1.99.12). Catalysed by 3,4-dihydroxy 2-butanone 4-phosphate synthase / GTP cyclohydrolase II: IM697_15530.
6. 5-Amino-6-(1-D-ribitylamino)uracil + L-3,4-Dihydroxybutan-2-one 4-phosphate <=> 6,7-Dimethyl-8-(D-ribityl)lumazine. 5-Amino-6-(1-D-ribitylamino)uracil + L-3,4-Dihydroxybutan-2-one 4-phosphate <=> 6,7-Dimethyl-8-(D-ribityl)lumazine + 2 H2O + Orthophosphate (R04457, EC 2.5.1.78). Catalysed by 6,7-dimethyl-8-ribityllumazine synthase: IM697_15535.
7. 6,7-Dimethyl-8-(D-ribityl)lumazine <=> Riboflavin. 2 6,7-Dimethyl-8-(D-ribityl)lumazine <=> Riboflavin + 5-Amino-6-(1-D-ribitylamino)uracil (R00066, EC 2.5.1.9). Catalysed by riboflavin synthase: IM697_15520.
8. Riboflavin <=> FMN. ATP + Riboflavin <=> ADP + FMN (R00549, EC 2.7.1.26). Catalysed by riboflavin kinase / FMN adenylyltransferase: IM697_34745.
9. FMN <=> FAD. ATP + FMN <=> Diphosphate + FAD (R00161, EC 2.7.7.2). Catalysed by riboflavin kinase / FMN adenylyltransferase: IM697_34745.

## Phenylacetate degradation, phenylaxetate => acetyl-CoA/succinyl-CoA (module M00878, partly present)
1. Phenylacetic acid <=> Phenylacetyl-CoA. ATP + Phenylacetic acid + CoA <=> AMP + Diphosphate + Phenylacetyl-CoA (R02539, EC 6.2.1.30). Catalysed by phenylacetate-CoA ligase: paaF (IM697_26115).
2. Phenylacetyl-CoA <=> 2-(1,2-Epoxy-1,2-dihydrophenyl)acetyl-CoA. Phenylacetyl-CoA + Oxygen + NADPH + H+ <=> 2-(1,2-Epoxy-1,2-dihydrophenyl)acetyl-CoA + H2O + NADP+ (R09838, EC 1.14.13.149). Catalysed by ring-1,2-phenylacetyl-CoA epoxidase subunit PaaA: paaA (IM697_17730); ring-1,2-phenylacetyl-CoA epoxidase subunit PaaB: paaB (IM697_17735); ring-1,2-phenylacetyl-CoA epoxidase subunit PaaC: paaC (IM697_17740); ring-1,2-phenylacetyl-CoA epoxidase subunit PaaD: paaJ (IM697_17745); ring-1,2-phenylacetyl-CoA epoxidase subunit PaaE: paaK (IM697_17750).
3. 2-(1,2-Epoxy-1,2-dihydrophenyl)acetyl-CoA <=> 2-Oxepin-2(3H)-ylideneacetyl-CoA (R09837, EC 5.3.3.18). Catalysed by 2-(1,2-epoxy-1,2-dihydrophenyl)acetyl-CoA isomerase: IM697_04335, IM697_38145.
4. 2-Oxepin-2(3H)-ylideneacetyl-CoA <=> 3-Oxo-5,6-dehydrosuberyl-CoA semialdehyde. Reaction R09836.
5. 3-Oxo-5,6-dehydrosuberyl-CoA semialdehyde <=> 3-Oxo-5,6-dehydrosuberyl-CoA. Reaction R09820.
6. 3-Oxo-5,6-dehydrosuberyl-CoA <=> 5-Carboxy-2-pentenoyl-CoA. 3-Oxo-5,6-dehydrosuberyl-CoA + CoA <=> 5-Carboxy-2-pentenoyl-CoA + Acetyl-CoA (R09839, EC 2.3.1.223). Catalysed by 2-(1,2-epoxy-1,2-dihydrophenyl)acetyl-CoA isomerase: IM697_04335, IM697_38145.
7. 5-Carboxy-2-pentenoyl-CoA <=> (3S)-3-Hydroxyadipyl-CoA. 5-Carboxy-2-pentenoyl-CoA + H2O <=> (3S)-3-Hydroxyadipyl-CoA (R06942, EC 4.2.1.17). Catalysed by enoyl-CoA hydratase: IM697_36005; 3-hydroxyacyl-CoA dehydrogenase / enoyl-CoA hydratase / 3-hydroxybutyryl-CoA epimerase: IM697_28625.
8. (3S)-3-Hydroxyadipyl-CoA <=> 3-Oxoadipyl-CoA. (3S)-3-Hydroxyadipyl-CoA + NAD+ <=> 3-Oxoadipyl-CoA + NADH + H+ (R06941, EC 1.1.1.157, 1.1.1.35). Catalysed by 3-hydroxybutyryl-CoA dehydrogenase: IM697_00860, IM697_14630, IM697_30260, IM697_36455; 3-hydroxyacyl-CoA dehydrogenase / enoyl-CoA hydratase / 3-hydroxybutyryl-CoA epimerase: IM697_28625.
9. 3-Oxoadipyl-CoA <=> Succinyl-CoA. Succinyl-CoA + Acetyl-CoA <=> CoA + 3-Oxoadipyl-CoA (R00829, EC 2.3.1.16). Catalysed by acetyl-CoA acyltransferase: IM697_09950, IM697_11825, IM697_16170, IM697_23430, IM697_33105.

## Shikimate pathway, phosphoenolpyruvate + erythrose-4P => chorismate (module M00022, partly present)
1. Phosphoenolpyruvate + D-Erythrose 4-phosphate <=> 2-Dehydro-3-deoxy-D-arabino-heptonate 7-phosphate. Phosphoenolpyruvate + D-Erythrose 4-phosphate + H2O <=> 2-Dehydro-3-deoxy-D-arabino-heptonate 7-phosphate + Orthophosphate (R01826, EC 2.5.1.54). Catalysed by 3-deoxy-7-phosphoheptulonate synthase: IM697_11290.
2. 2-Dehydro-3-deoxy-D-arabino-heptonate 7-phosphate <=> 3-Dehydroquinate. 2-Dehydro-3-deoxy-D-arabino-heptonate 7-phosphate <=> 3-Dehydroquinate + Orthophosphate (R03083, EC 4.2.3.4). Catalysed by 3-dehydroquinate synthase: IM697_15200.
3. 3-Dehydroquinate <=> 3-Dehydroshikimate. 3-Dehydroquinate <=> 3-Dehydroshikimate + H2O (R03084, EC 4.2.1.10). Catalysed by 3-dehydroquinate dehydratase II: aroQ (IM697_12295).
4. 3-Dehydroshikimate <=> Shikimate. Reaction R02413.
5. Shikimate <=> Shikimate 3-phosphate. ATP + Shikimate <=> ADP + Shikimate 3-phosphate (R02412, EC 2.7.1.71). Catalysed by shikimate kinase: IM697_15195.
6. Shikimate 3-phosphate <=> 5-O-(1-Carboxyvinyl)-3-phosphoshikimate. Phosphoenolpyruvate + Shikimate 3-phosphate <=> Orthophosphate + 5-O-(1-Carboxyvinyl)-3-phosphoshikimate (R03460, EC 2.5.1.19). Catalysed by 3-phosphoshikimate 1-carboxyvinyltransferase: aroA (IM697_37775).
7. 5-O-(1-Carboxyvinyl)-3-phosphoshikimate <=> Chorismate. 5-O-(1-Carboxyvinyl)-3-phosphoshikimate <=> Chorismate + Orthophosphate (R01714, EC 4.2.3.5). Catalysed by chorismate synthase: aroC (IM697_15190).

## Tryptophan biosynthesis, chorismate => tryptophan (module M00023, partly present)
1. Chorismate <=> Anthranilate. Chorismate + Ammonia <=> Anthranilate + Pyruvate + H2O (R00985, EC 4.1.3.27). Catalysed by anthranilate synthase component I: IM697_11690. Alternatively: Chorismate + L-Glutamine <=> Anthranilate + Pyruvate + L-Glutamate (R00986, EC 4.1.3.27). Catalysed by anthranilate synthase component I: IM697_11690.
2. Anthranilate <=> N-(5-Phospho-D-ribosyl)anthranilate. N-(5-Phospho-D-ribosyl)anthranilate + Diphosphate <=> Anthranilate + 5-Phospho-alpha-D-ribose 1-diphosphate (R01073, EC 2.4.2.18). Catalysed by anthranilate phosphoribosyltransferase: trpD (IM697_11130).
3. N-(5-Phospho-D-ribosyl)anthranilate <=> 1-(2-Carboxyphenylamino)-1-deoxy-D-ribulose 5-phosphate (R03509, EC 5.3.1.24). Catalysed by phosphoribosyl isomerase A: priA.
4. 1-(2-Carboxyphenylamino)-1-deoxy-D-ribulose 5-phosphate <=> Indoleglycerol phosphate. 1-(2-Carboxyphenylamino)-1-deoxy-D-ribulose 5-phosphate <=> Indoleglycerol phosphate + CO2 + H2O (R03508, EC 4.1.1.48). Catalysed by indole-3-glycerol phosphate synthase: trpC (IM697_11710).
5. Indoleglycerol phosphate <=> L-Tryptophan. L-Serine + Indoleglycerol phosphate <=> L-Tryptophan + D-Glyceraldehyde 3-phosphate + H2O (R02722, EC 4.2.1.20). Catalysed by tryptophan synthase alpha chain: IM697_11720; tryptophan synthase beta chain: trpB (IM697_11715).

## De novo pyrimidine biosynthesis, glutamine (+ PRPP) => UMP (module M00051, partly present)
1. L-Glutamine <=> Carbamoyl phosphate. Reaction R00575 (carB, carA), as in step 2 of module M00978.
2. Carbamoyl phosphate <=> N-Carbamoyl-L-aspartate. Carbamoyl phosphate + L-Aspartate <=> Orthophosphate + N-Carbamoyl-L-aspartate (R01397, EC 2.1.3.2). Catalysed by aspartate carbamoyltransferase catalytic subunit: IM697_15235.
3. N-Carbamoyl-L-aspartate <=> (S)-Dihydroorotate. (S)-Dihydroorotate + H2O <=> N-Carbamoyl-L-aspartate (R01993, EC 3.5.2.3). Catalysed by dihydroorotase: IM697_15240.
4. (S)-Dihydroorotate <=> Orotate. (S)-Dihydroorotate + Quinone <=> Orotate + Hydroquinone (R01868, EC 1.3.5.2). Catalysed by dihydroorotate dehydrogenase: IM697_15260.
5. Orotate + 5-Phospho-alpha-D-ribose 1-diphosphate <=> Orotidine 5'-phosphate. Orotidine 5'-phosphate + Diphosphate <=> Orotate + 5-Phospho-alpha-D-ribose 1-diphosphate (R01870, EC 2.4.2.10). Catalysed by orotate phosphoribosyltransferase: IM697_43670.
6. Orotidine 5'-phosphate <=> UMP. Orotidine 5'-phosphate <=> UMP + CO2 (R00965, EC 4.1.1.23). Catalysed by orotidine-5'-phosphate decarboxylase: pyrF (IM697_15265).

## Xylene degradation, xylene => methylbenzoate (module M00537, partly present)
1. p-Xylene <=> 4-Methylbenzyl alcohol. Reaction R05288.
2. 4-Methylbenzyl alcohol <=> p-Tolualdehyde. 4-Methylbenzyl alcohol + NAD+ <=> p-Tolualdehyde + NADH + H+ (R05282, EC 1.1.1.90). Catalysed by aryl-alcohol dehydrogenase: IM697_20440.
3. p-Tolualdehyde <=> Toluate. p-Tolualdehyde + NADP+ + H2O <=> Toluate + NADPH + H+ (R05289, EC 1.2.1.28). Catalysed by benzaldehyde dehydrogenase (NAD): IM697_19860, IM697_29015.
4. New starting compound: o-Xylene <=> 2-Methylbenzyl alcohol. Reaction R05442.
5. 2-Methylbenzyl alcohol <=> 2-Methylbenzaldehyde. 2-Methylbenzyl alcohol + NAD+ <=> 2-Methylbenzaldehyde + NADH + H+ (R05348, EC 1.1.1.90). Catalysed by aryl-alcohol dehydrogenase: IM697_20440.
6. 2-Methylbenzaldehyde <=> o-Toluate. 2-Methylbenzaldehyde + NADP+ + H2O <=> o-Toluate + NADPH + H+ (R05663, EC 1.2.1.28). Catalysed by benzaldehyde dehydrogenase (NAD): IM697_19860, IM697_29015.
7. New starting compound: m-Xylene <=> 3-Methylbenzyl alcohol. Reaction R05443.
8. 3-Methylbenzyl alcohol <=> 3-Methylbenzaldehyde. 3-Methylbenzyl alcohol + NAD+ <=> 3-Methylbenzaldehyde + NADH + H+ (R05347, EC 1.1.1.90). Catalysed by aryl-alcohol dehydrogenase: IM697_20440.
9. 3-Methylbenzaldehyde <=> m-Methylbenzoate. 3-Methylbenzaldehyde + NADP+ + H2O <=> m-Methylbenzoate + NADPH + H+ (R05664, EC 1.2.1.28). Catalysed by benzaldehyde dehydrogenase (NAD): IM697_19860, IM697_29015.

## Thiamine biosynthesis, prokaryotes, AIR (+ DXP/glycine) => TMP/TPP (module M00895, partly present)
1. Sulfur-carrier protein <=> Adenylyl-[sulfur-carrier protein]. Reaction R07459.
2. Adenylyl-[sulfur-carrier protein] <=> Thiocarboxy-[sulfur-carrier protein]. Reaction R07461.
3. New starting compound: Glycine <=> Iminoglycine. Glycine + Oxygen <=> Iminoglycine + Hydrogen peroxide (R07463, EC 1.4.3.19). Catalysed by glycine oxidase: thiO (IM697_11335).
4. 1-Deoxy-D-xylulose 5-phosphate + Iminoglycine + Thiocarboxy-[sulfur-carrier protein] <=> 2-[(2R,5Z)-2-Carboxy-4-methylthiazol-5(2H)-ylidene]ethyl phosphate. 1-Deoxy-D-xylulose 5-phosphate + Iminoglycine + Thiocarboxy-[sulfur-carrier protein] <=> 2-[(2R,5Z)-2-Carboxy-4-methylthiazol-5(2H)-ylidene]ethyl phosphate + Sulfur-carrier protein + 2 H2O (R10247, EC 2.8.1.10). Catalysed by thiazole synthase: IM697_11325.
5. 2-[(2R,5Z)-2-Carboxy-4-methylthiazol-5(2H)-ylidene]ethyl phosphate <=> 2-(2-Carboxy-4-methylthiazol-5-yl)ethyl phosphate. Reaction R09977.
6. New starting compound: Aminoimidazole ribotide <=> 4-Amino-2-methyl-5-(phosphooxymethyl)pyrimidine. Aminoimidazole ribotide + S-Adenosyl-L-methionine <=> 4-Amino-2-methyl-5-(phosphooxymethyl)pyrimidine + 5'-Deoxyadenosine + L-Methionine + Formate + CO (R03472, EC 4.1.99.17). Catalysed by phosphomethylpyrimidine synthase: thiC (IM697_01380).
7. 4-Amino-2-methyl-5-(phosphooxymethyl)pyrimidine <=> 4-Amino-5-hydroxymethyl-2-methylpyrimidine diphosphate. ATP + 4-Amino-2-methyl-5-(phosphooxymethyl)pyrimidine <=> ADP + 4-Amino-5-hydroxymethyl-2-methylpyrimidine diphosphate (R04509, EC 2.7.4.7). Catalysed by hydroxymethylpyrimidine/phosphomethylpyrimidine kinase: thiD (IM697_35345).
8. 4-Amino-5-hydroxymethyl-2-methylpyrimidine diphosphate + 2-(2-Carboxy-4-methylthiazol-5-yl)ethyl phosphate <=> Thiamin monophosphate. 4-Amino-5-hydroxymethyl-2-methylpyrimidine diphosphate + 2-(2-Carboxy-4-methylthiazol-5-yl)ethyl phosphate <=> Thiamin monophosphate + Diphosphate + CO2 (R10712, EC 2.5.1.3). Catalysed by thiamine-phosphate pyrophosphorylase: IM697_11355.
9. Thiamin monophosphate <=> Thiamin diphosphate. ATP + Thiamin monophosphate <=> ADP + Thiamin diphosphate (R00617, EC 2.7.4.16). Catalysed by thiamine-monophosphate kinase: IM697_35350.

## Trehalose biosynthesis, D-glucose-1P => trehalose (module M00565, partly present)
1. D-Glucose 1-phosphate <=> ADP-glucose. ATP + D-Glucose 1-phosphate <=> Diphosphate + ADP-glucose (R00948, EC 2.7.7.27). Catalysed by glucose-1-phosphate adenylyltransferase: glgC (IM697_27340).
2. ADP-glucose <=> Amylose. Reaction R02421.
3. Amylose <=> Starch (R02110, EC 2.4.1.18). Catalysed by 1,4-alpha-glucan branching enzyme: glgB (IM697_25520), glgB (IM697_36110).
4. Starch <=> Maltodextrin. Starch + n H2O <=> (n+1) Maltodextrin (R11261, EC 3.2.1.68). Catalysed by isoamylase: glgX (IM697_25490), glgX (IM697_32565), glgX (IM697_36020).
5. Maltodextrin <=> 1-alpha-D-[(1->4)-alpha-D-Glucosyl](n-1)-alpha-D-glucopyranoside (R01824, EC 5.4.99.15). Catalysed by (1->4)-alpha-D-glucan 1-alpha-D-glucosylmutase: treY (IM697_32575).
6. 1-alpha-D-[(1->4)-alpha-D-Glucosyl](n-1)-alpha-D-glucopyranoside <=> alpha,alpha-Trehalose. 1-alpha-D-[(1->4)-alpha-D-Glucosyl](n-1)-alpha-D-glucopyranoside + H2O <=> alpha,alpha-Trehalose + Maltodextrin (R11256, EC 3.2.1.141). Catalysed by maltooligosyltrehalose trehalohydrolase: treZ (IM697_32600).

## Lysine degradation, bacteria, L-lysine => succinate (module M00956, partly present)
1. L-Lysine <=> Cadaverine. L-Lysine <=> Cadaverine + CO2 (R00462, EC 4.1.1.18). Catalysed by lysine decarboxylase: desA (IM697_07210).
2. Cadaverine <=> 5-Aminopentanal. Cadaverine + 2-Oxoglutarate <=> 5-Aminopentanal + L-Glutamate (R12214, EC 2.6.1.82). Catalysed by putrescine aminotransferase: IM697_16595.
3. 5-Aminopentanal <=> 5-Aminopentanoate. Reaction R12215.
4. 5-Aminopentanoate <=> 5-Oxopentanoate. Reaction R02274 (gabT), as in step 3 of module M00957.
5. 5-Oxopentanoate <=> Glutarate. Reaction R02401 (IM697_17000, IM697_30650, IM697_30720, IM697_40210), as in step 4 of module M00957.
6. Glutarate + 2-Oxoglutarate <=> (S)-2-Hydroxyglutarate + Succinate. Reaction R12216.
7. (S)-2-Hydroxyglutarate <=> 2-Oxoglutarate. Reaction R12217 (lhgO), as in step 6 of module M00957.

## NAD biosynthesis, tryptophan => quinolinate => NAD (module M00912, partly present)
1. L-Tryptophan <=> L-Formylkynurenine. L-Tryptophan + Oxygen <=> L-Formylkynurenine (R00678, EC 1.13.11.11). Catalysed by tryptophan 2,3-dioxygenase: IM697_43650.
2. L-Formylkynurenine <=> L-Kynurenine. Reaction R01959.
3. L-Kynurenine <=> 3-Hydroxy-L-kynurenine. Reaction R01960.
4. 3-Hydroxy-L-kynurenine <=> 3-Hydroxyanthranilate. 3-Hydroxy-L-kynurenine + H2O <=> 3-Hydroxyanthranilate + L-Alanine (R02668, EC 3.7.1.3). Catalysed by kynureninase: kynU (IM697_43645).
5. 3-Hydroxyanthranilate <=> 2-Amino-3-carboxymuconate semialdehyde. Reaction R02665.
6. 2-Amino-3-carboxymuconate semialdehyde <=> Quinolinate. Quinolinate + H2O <=> 2-Amino-3-carboxymuconate semialdehyde (R04293). Non-enzymatic.
7. Quinolinate <=> Nicotinate D-ribonucleotide. Reaction R03348 (IM697_42065), as in step 3 of module M00115.
8. Nicotinate D-ribonucleotide <=> Deamino-NAD+. Reaction R03005 (IM697_08300), as in step 4 of module M00115.
9. Deamino-NAD+ <=> NAD+. Reaction R00257 (IM697_36080), as in step 5 of module M00115.

## Methylcitrate cycle (module M00982, partly present)
1. Oxaloacetate + Propanoyl-CoA <=> 2-Methylcitrate. Reaction R00931.
2. 2-Methylcitrate <=> 2-Methyl-trans-aconitate. Reaction R11263.
3. 2-Methyl-trans-aconitate <=> (Z)-But-2-ene-1,2,3-tricarboxylate. Reaction R11264.
  Alternative to steps 2-3: 2-Methylcitrate <=> (Z)-But-2-ene-1,2,3-tricarboxylate. 2-Methylcitrate <=> (Z)-But-2-ene-1,2,3-tricarboxylate + H2O (R04424, EC 4.2.1.79). Catalysed by 2-methylcitrate dehydratase: IM697_22330.
4. (Z)-But-2-ene-1,2,3-tricarboxylate <=> (2S,3R)-3-Hydroxybutane-1,2,3-tricarboxylate. (2S,3R)-3-Hydroxybutane-1,2,3-tricarboxylate <=> (Z)-But-2-ene-1,2,3-tricarboxylate + H2O (R04425, EC 4.2.1.99). Catalysed by aconitate hydratase A / 2-methylisocitrate dehydratase: IM697_22055, acnA.
5. (2S,3R)-3-Hydroxybutane-1,2,3-tricarboxylate <=> Succinate. Reaction R00409.
6. Succinate <=> Fumarate. Reaction R02164 (IM697_19345, IM697_38375, IM697_39600, IM697_19350, IM697_38380, IM697_39605, IM697_19340, sdhC, IM697_39595), as in step 8 of module M00009.
7. Fumarate <=> (S)-Malate. Reaction R01082 (IM697_38585, IM697_38590), as in step 9 of module M00009.
8. (S)-Malate <=> Oxaloacetate. Reaction R00342 (IM697_39915), as in step 10 of module M00009.

## Pyrimidine degradation, uracil => beta-alanine, thymine => 3-aminoisobutanoate (module M00046, partly present)
1. Uracil <=> 5,6-Dihydrouracil. Reaction R00978 or R00977.
2. 5,6-Dihydrouracil <=> 3-Ureidopropionate. 5,6-Dihydrouracil + H2O <=> 3-Ureidopropionate (R02269, EC 3.5.2.2). Catalysed by dihydropyrimidinase: hydA (IM697_31135).
3. 3-Ureidopropionate <=> beta-Alanine. 3-Ureidopropionate + H2O <=> beta-Alanine + CO2 + Ammonia (R00905, EC 3.5.1.6). Catalysed by beta-ureidopropionase: IM697_31140, IM697_31155; beta-ureidopropionase / N-carbamoyl-L-amino-acid hydrolase: IM697_05645.
4. New starting compound: Thymine <=> (R)-5,6-Dihydrothymine. Reaction R01415 or R11026.
5. (R)-5,6-Dihydrothymine <=> (R)-3-Ureidoisobutyrate. (R)-5,6-Dihydrothymine + H2O <=> (R)-3-Ureidoisobutyrate (R03055, EC 3.5.2.2). Catalysed by dihydropyrimidinase: hydA.
6. (R)-3-Ureidoisobutyrate <=> (R)-3-Amino-2-methylpropanoate. (R)-3-Ureidoisobutyrate + H2O <=> (R)-3-Amino-2-methylpropanoate + CO2 + Ammonia (R04666, EC 3.5.1.6). Catalysed by beta-ureidopropionase: IM697_31140, IM697_31155; beta-ureidopropionase / N-carbamoyl-L-amino-acid hydrolase: IM697_05645.

## Tryptophan metabolism, tryptophan => kynurenine => 2-aminomuconate (module M00038, partly present)
1. L-Tryptophan <=> L-Formylkynurenine. Reaction R00678 (IM697_43650), as in step 1 of module M00912.
2. L-Formylkynurenine <=> L-Kynurenine. Reaction R01959.
3. L-Kynurenine <=> 3-Hydroxy-L-kynurenine. Reaction R01960.
4. 3-Hydroxy-L-kynurenine <=> 3-Hydroxyanthranilate. Reaction R02668 (kynU), as in step 4 of module M00912.
5. 3-Hydroxyanthranilate <=> 2-Amino-3-carboxymuconate semialdehyde. Reaction R02665.
6. 2-Amino-3-carboxymuconate semialdehyde <=> 2-Aminomuconate semialdehyde. 2-Amino-3-carboxymuconate semialdehyde <=> 2-Aminomuconate semialdehyde + CO2 (R04323, EC 4.1.1.45). Catalysed by aminocarboxymuconate-semialdehyde decarboxylase: IM697_31935.
7. 2-Aminomuconate semialdehyde <=> 2-Aminomuconate. 2-Aminomuconate semialdehyde + NAD+ + H2O <=> 2-Aminomuconate + H+ + NADH (R03889, EC 1.2.1.32). Catalysed by aminomuconate-semialdehyde/2-hydroxymuconate-6-semialdehyde dehydrogenase: IM697_27560.

## Tyrosine degradation, tyrosine => homogentisate (module M00044, partly present)
1. L-Tyrosine <=> 3-(4-Hydroxyphenyl)pyruvate. L-Tyrosine + 2-Oxoglutarate <=> 3-(4-Hydroxyphenyl)pyruvate + L-Glutamate (R00734, EC 2.6.1.1, 2.6.1.9). Catalysed by aspartate aminotransferase: IM697_40855; histidinol-phosphate aminotransferase: hisC, IM697_11635, IM697_12995.
2. 3-(4-Hydroxyphenyl)pyruvate <=> Homogentisate. 3-(4-Hydroxyphenyl)pyruvate + Oxygen <=> Homogentisate + CO2 (R02521, EC 1.13.11.27). Catalysed by 4-hydroxyphenylpyruvate dioxygenase: hppD (IM697_06450).
3. Homogentisate <=> 4-Maleylacetoacetate. Homogentisate + Oxygen <=> 4-Maleylacetoacetate (R02519, EC 1.13.11.5). Catalysed by homogentisate 1,2-dioxygenase: hmgA (IM697_13885).
4. 4-Maleylacetoacetate <=> 4-Fumarylacetoacetate. Reaction R03181.
5. 4-Fumarylacetoacetate <=> Acetoacetate + Fumarate. Acetoacetate + Fumarate <=> 4-Fumarylacetoacetate + H2O (R01364, EC 3.7.1.2). Catalysed by fumarylacetoacetase: fahA (IM697_41140).

## Fatty acid biosynthesis, initiation (module M00082, partly present)
1. Acetyl-CoA <=> Malonyl-CoA. ATP + Acetyl-CoA + HCO3- <=> ADP + Orthophosphate + Malonyl-CoA (R00742, EC 6.4.1.2). Catalysed by acetyl-CoA/propionyl-CoA/long-chain acyl-CoA carboxylase, biotin carboxylase, biotin carboxyl carrier protein: IM697_39190.
2. Malonyl-CoA <=> Malonyl-[acyl-carrier protein]. Malonyl-CoA + Acyl-carrier protein <=> CoA + Malonyl-[acyl-carrier protein] (R01626, EC 2.3.1.39). Catalysed by [acyl-carrier-protein] S-malonyltransferase: IM697_09635, IM697_32870.
3. From the substrate of step 1: Acetyl-CoA <=> Acetyl-[acyl-carrier protein]. Reaction R01624.
4. Acetyl-[acyl-carrier protein] + Malonyl-[acyl-carrier protein] <=> Acetoacetyl-[acp]. Acetyl-[acyl-carrier protein] + Malonyl-[acyl-carrier protein] <=> Acetoacetyl-[acp] + CO2 + Acyl-carrier protein (R04355, EC 2.3.1.179). Catalysed by 3-oxoacyl-[acyl-carrier-protein] synthase II: IM697_03350, IM697_09620, IM697_30775, IM697_36945.
  Alternative to steps 3-4: Acetyl-CoA + Malonyl-[acyl-carrier protein] <=> Acetoacetyl-[acp]. Acetyl-CoA + Malonyl-[acyl-carrier protein] <=> Acetoacetyl-[acp] + CoA + CO2 (R10707, EC 2.3.1.180). Catalysed by 3-oxoacyl-[acyl-carrier-protein] synthase III: IM697_09630, IM697_29775, IM697_37625.

## Semi-phosphorylative Entner-Doudoroff pathway, gluconate => glycerate-3P (module M00308, partly present)
1. D-Gluconic acid <=> 2-Dehydro-3-deoxy-D-gluconate. Reaction R01538.
2. 2-Dehydro-3-deoxy-D-gluconate <=> 2-Dehydro-3-deoxy-6-phospho-D-gluconate. ATP + 2-Dehydro-3-deoxy-D-gluconate <=> ADP + 2-Dehydro-3-deoxy-6-phospho-D-gluconate (R01541, EC 2.7.1.45). Catalysed by 2-dehydro-3-deoxygluconokinase: IM697_18755, IM697_21385, IM697_38900.
3. 2-Dehydro-3-deoxy-6-phospho-D-gluconate <=> D-Glyceraldehyde 3-phosphate + Pyruvate (R05605, EC 4.1.2.14). Catalysed by 2-dehydro-3-deoxyphosphogluconate aldolase / (4S)-4-hydroxy-2-oxoglutarate aldolase: eda (IM697_10185), IM697_21370.
4. D-Glyceraldehyde 3-phosphate <=> 3-Phospho-D-glyceroyl phosphate. Reaction R01061 (gap, IM697_26870), as in step 6 of module M00001.
5. 3-Phospho-D-glyceroyl phosphate <=> 3-Phospho-D-glycerate. Reaction R01512 (IM697_12375), as in step 7 of module M00001.

## Molybdenum cofactor biosynthesis, GTP => molybdenum cofactor (module M00880, partly present)
1. GTP <=> (8S)-3',8-Cyclo-7,8-dihydroguanosine 5'-triphosphate. GTP + S-Adenosyl-L-methionine + Reduced acceptor <=> (8S)-3',8-Cyclo-7,8-dihydroguanosine 5'-triphosphate + 5'-Deoxyadenosine + L-Methionine + Acceptor (R09394, EC 4.1.99.22). Catalysed by GTP 3',8-cyclase: moaA (IM697_13225), moaA (IM697_44020).
2. (8S)-3',8-Cyclo-7,8-dihydroguanosine 5'-triphosphate <=> Precursor Z. (8S)-3',8-Cyclo-7,8-dihydroguanosine 5'-triphosphate + H2O <=> Precursor Z + Diphosphate (R11372, EC 4.6.1.17). Catalysed by cyclic pyranopterin monophosphate synthase: moaC (IM697_05000).
3. Precursor Z <=> Molybdopterin. Precursor Z + 2 Thiocarboxy-[sulfur-carrier protein] <=> Molybdopterin + 2 Sulfur-carrier protein (R09395, EC 2.8.1.12). Catalysed by molybdopterin synthase catalytic subunit: IM697_37855, IM697_44025.
4. Molybdopterin <=> Adenylated molybdopterin. Reaction R09726.
5. Adenylated molybdopterin <=> Molybdoenzyme molybdenum cofactor. Adenylated molybdopterin + Molybdate <=> Molybdoenzyme molybdenum cofactor + AMP + H2O (R09735, EC 2.10.1.1). Catalysed by molybdopterin molybdotransferase: IM697_00825, IM697_04995.

## Betaine degradation, bacteria, betaine => pyruvate (module M00975, partly present)
1. Betaine <=> N,N-Dimethylglycine. Reaction R13016.
2. N,N-Dimethylglycine <=> Sarcosine. Reaction R01564 or R01565 or R13028.
3. Sarcosine <=> Glycine. Sarcosine + H2O + Oxygen <=> Glycine + Formaldehyde + Hydrogen peroxide (R00610, EC 1.5.3.1). Catalysed by sarcosine oxidase: solA (IM697_16405), solA (IM697_30630); sarcosine oxidase, subunit alpha: IM697_30415; sarcosine oxidase, subunit beta: IM697_30425; sarcosine oxidase, subunit delta: IM697_30420; sarcosine oxidase, subunit gamma: IM697_30410. Alternatively: Sarcosine + Tetrahydrofolate + Oxygen <=> Glycine + 5,10-Methylenetetrahydrofolate + Hydrogen peroxide (R12967, EC 1.5.3.24). Catalysed by sarcosine oxidase, subunit alpha: IM697_30415; sarcosine oxidase, subunit beta: IM697_30425; sarcosine oxidase, subunit delta: IM697_30420; sarcosine oxidase, subunit gamma: IM697_30410.
4. Glycine <=> L-Serine. 5,10-Methylenetetrahydrofolate + Glycine + H2O <=> Tetrahydrofolate + L-Serine (R00945, EC 2.1.2.1). Catalysed by glycine hydroxymethyltransferase: IM697_16430, IM697_30430, IM697_35950, IM697_36550, IM697_39730, IM697_42490.
5. L-Serine <=> Pyruvate. L-Serine <=> Pyruvate + Ammonia (R00220, EC 4.3.1.17, 4.3.1.19). Catalysed by L-serine dehydratase: IM697_16435, IM697_35955; threonine dehydratase: IM697_19500, IM697_22215, IM697_25710, IM697_39045.

## Ergothioneine biosynthesis, bacteria, histidine => ergothioneine (module M01062, partly present)
1. L-Glutamate + L-Cysteine <=> gamma-L-Glutamyl-L-cysteine. ATP + L-Glutamate + L-Cysteine <=> ADP + Orthophosphate + gamma-L-Glutamyl-L-cysteine (R00894, EC 6.3.2.2). Catalysed by glutamate---cysteine ligase: egtA (IM697_19435).
2. New starting compound: L-Histidine <=> Hercynine. L-Histidine + 3 S-Adenosyl-L-methionine + H+ <=> Hercynine + 3 S-Adenosyl-L-homocysteine (R01169, EC 2.1.1.44). Catalysed by L-histidine Nalpha-methyltransferase: egtD (IM697_19420).
3. gamma-L-Glutamyl-L-cysteine + Hercynine <=> gamma-L-Glutamyl-S-(hercyn-2-yl)-L-cysteine S-oxide. Hercynine + gamma-L-Glutamyl-L-cysteine + Oxygen <=> gamma-L-Glutamyl-S-(hercyn-2-yl)-L-cysteine S-oxide + H2O (R11013, EC 1.14.99.50). Catalysed by gamma-glutamyl hercynylcysteine S-oxide synthase: IM697_19430.
4. gamma-L-Glutamyl-S-(hercyn-2-yl)-L-cysteine S-oxide <=> S-(Hercyn-2-yl)-L-cysteine S-oxide. gamma-L-Glutamyl-S-(hercyn-2-yl)-L-cysteine S-oxide + H2O <=> S-(Hercyn-2-yl)-L-cysteine S-oxide + L-Glutamate (R11021, EC 3.5.1.118). Catalysed by gamma-glutamyl hercynylcysteine S-oxide hydrolase: egtC (IM697_19425).
5. S-(Hercyn-2-yl)-L-cysteine S-oxide <=> Ergothioneine. Reaction R11023.

## Phenylalanine biosynthesis, chorismate => phenylpyruvate => phenylalanine (module M00024, partly present)
1. Chorismate <=> Prephenate (R01715, EC 5.4.99.5). Catalysed by chorismate mutase: IM697_11880; chorismate mutase: IM697_40180; chorismate mutase: aroH (IM697_13575).
2. Prephenate <=> Phenylpyruvate. Prephenate <=> Phenylpyruvate + H2O + CO2 (R01373, EC 4.2.1.51). Catalysed by prephenate dehydratase: pheA (IM697_01505).
3. Phenylpyruvate <=> L-Phenylalanine. L-Phenylalanine + 2-Oxoglutarate <=> Phenylpyruvate + L-Glutamate (R00694, EC 2.6.1.1, 2.6.1.9). Catalysed by aspartate aminotransferase: IM697_40855; histidinol-phosphate aminotransferase: hisC, IM697_11635, IM697_12995.

## C1-unit interconversion, prokaryotes (module M00140, partly present)
1. Tetrahydrofolate <=> 5,10-Methylenetetrahydrofolate. Reaction R00945 (IM697_16430, IM697_30430, IM697_35950, IM697_36550, IM697_39730, IM697_42490), as in step 4 of module M00975.
2. 5,10-Methylenetetrahydrofolate <=> 5,10-Methenyltetrahydrofolate. 5,10-Methylenetetrahydrofolate + NADP+ <=> 5,10-Methenyltetrahydrofolate + NADPH (R01220, EC 1.5.1.5). Catalysed by methylenetetrahydrofolate dehydrogenase (NADP+) / methenyltetrahydrofolate cyclohydrolase: IM697_16375, IM697_39935.
3. 5,10-Methenyltetrahydrofolate <=> 10-Formyltetrahydrofolate. 5,10-Methenyltetrahydrofolate + H2O <=> 10-Formyltetrahydrofolate + H+ (R01655, EC 3.5.4.9). Catalysed by methylenetetrahydrofolate dehydrogenase (NADP+) / methenyltetrahydrofolate cyclohydrolase: IM697_16375, IM697_39935.
4. 10-Formyltetrahydrofolate <=> Tetrahydrofolate. Reaction R00943.

## Histidine degradation, histidine => N-formiminoglutamate => glutamate (module M00045, partly present)
1. L-Histidine <=> Urocanate. L-Histidine <=> Urocanate + Ammonia (R01168, EC 4.3.1.3). Catalysed by histidine ammonia-lyase: IM697_05600, hutH (IM697_39130).
2. Urocanate <=> 4-Imidazolone-5-propanoate. 4-Imidazolone-5-propanoate <=> Urocanate + H2O (R02914, EC 4.2.1.49). Catalysed by urocanate hydratase: IM697_05640.
3. 4-Imidazolone-5-propanoate <=> N-Formimino-L-glutamate. 4-Imidazolone-5-propanoate + H2O <=> N-Formimino-L-glutamate (R02288, EC 3.5.2.7). Catalysed by imidazolonepropionase: IM697_05655.
4. N-Formimino-L-glutamate <=> N-Formyl-L-glutamate. Reaction R02286.
5. N-Formyl-L-glutamate <=> L-Glutamate. Reaction R00525.

## Isoleucine biosynthesis, pyruvate => 2-oxobutanoate (module M00535, partly present)
1. Pyruvate <=> (R)-2-Methylmalate. Reaction R07399.
2. (R)-2-Methylmalate <=> 2-Methylmaleate. (R)-2-Methylmalate <=> 2-Methylmaleate + H2O (R03896, EC 4.2.1.35). Catalysed by 3-isopropylmalate/(R)-2-methylmalate dehydratase large subunit: leuC; 3-isopropylmalate/(R)-2-methylmalate dehydratase small subunit: leuD.
3. 2-Methylmaleate <=> D-erythro-3-Methylmalate. 2-Methylmaleate + H2O <=> D-erythro-3-Methylmalate (R03898, EC 4.2.1.35). Catalysed by 3-isopropylmalate/(R)-2-methylmalate dehydratase large subunit: leuC; 3-isopropylmalate/(R)-2-methylmalate dehydratase small subunit: leuD.
4. D-erythro-3-Methylmalate <=> 2-Oxobutanoate. 2-Oxobutanoate + CO2 + NADH + H+ <=> D-erythro-3-Methylmalate + NAD+ (R00994, EC 1.1.1.85). Catalysed by 3-isopropylmalate dehydrogenase: IM697_35630, IM697_42650.

## Guanine ribonucleotide degradation, GMP => Urate (module M00959, partly present)
1. GMP <=> Guanosine. GMP + H2O <=> Guanosine + Orthophosphate (R01227, EC 3.1.3.5). Catalysed by 5'-nucleotidase: IM697_02860; 5'-nucleotidase: IM697_06865.
2. Guanosine <=> Guanine. Guanosine + Orthophosphate <=> Guanine + alpha-D-Ribose 1-phosphate (R02147, EC 2.4.2.1). Catalysed by purine-nucleoside phosphorylase: IM697_39220; purine-nucleoside/S-methyl-5'-thioadenosine phosphorylase / adenosine deaminase: pgeF.
3. Guanine <=> Xanthine. Reaction R01676.
4. Xanthine <=> Urate. Reaction R02103 (IM697_44010, IM697_44005, IM697_44000), as in step 1 of module M00546.

## Thiamine salvage pathway, HMP/HET => TMP (module M00899, partly present)
1. 5-(2-Hydroxyethyl)-4-methylthiazole <=> 4-Methyl-5-(2-phosphooxyethyl)thiazole. Reaction R04448.
2. New starting compound: 4-Amino-5-hydroxymethyl-2-methylpyrimidine <=> 4-Amino-2-methyl-5-(phosphooxymethyl)pyrimidine. ATP + 4-Amino-5-hydroxymethyl-2-methylpyrimidine <=> ADP + 4-Amino-2-methyl-5-(phosphooxymethyl)pyrimidine (R03471, EC 2.7.1.49). Catalysed by hydroxymethylpyrimidine/phosphomethylpyrimidine kinase: thiD.
3. 4-Amino-2-methyl-5-(phosphooxymethyl)pyrimidine <=> 4-Amino-5-hydroxymethyl-2-methylpyrimidine diphosphate. Reaction R04509 (thiD), as in step 7 of module M00895.
4. 4-Amino-5-hydroxymethyl-2-methylpyrimidine diphosphate + 4-Methyl-5-(2-phosphooxyethyl)thiazole <=> Thiamin monophosphate. 4-Amino-5-hydroxymethyl-2-methylpyrimidine diphosphate + 4-Methyl-5-(2-phosphooxyethyl)thiazole <=> Diphosphate + Thiamin monophosphate (R03223, EC 2.5.1.3). Catalysed by thiamine-phosphate pyrophosphorylase: IM697_11355.

## Toluene degradation, toluene => benzoate (module M00538, partly present)
1. Toluene <=> Benzyl alcohol. Reaction R02550.
2. Benzyl alcohol <=> Benzaldehyde. Benzyl alcohol + NAD+ <=> Benzaldehyde + NADH + H+ (R01763, EC 1.1.1.90). Catalysed by aryl-alcohol dehydrogenase: IM697_20440.
3. Benzaldehyde <=> Benzoate. Benzaldehyde + NAD+ + H2O <=> Benzoate + NADH + H+ (R01419, EC 1.2.1.28). Catalysed by benzaldehyde dehydrogenase (NAD): IM697_19860, IM697_29015.

## Neocarzinostatin naphthoate moiety biosynthesis, malonyl-CoA => 2-hydroxy-5-methyl-1-naphthoate => 2-hydroxy-7-methoxy-5-methyl-1-naphthoyl-CoA (module M00830, partly present)
1. Malonyl-CoA <=> 2-Hydroxy-5-methyl-1-naphthoate. Reaction R11125.
2. 2-Hydroxy-5-methyl-1-naphthoate <=> 2,7-Dihydroxy-5-methyl-1-naphthoate. 2-Hydroxy-5-methyl-1-naphthoate + 2 Reduced ferredoxin + 2 H+ + Oxygen <=> 2,7-Dihydroxy-5-methyl-1-naphthoate + 2 Oxidized ferredoxin + H2O (R10796, EC 1.14.15.31). Catalysed by 2-hydroxy-5-methyl-1-naphthoate 7-hydroxylase: IM697_24500, IM697_25075.
3. 2,7-Dihydroxy-5-methyl-1-naphthoate <=> 2-Hydroxy-7-methoxy-5-methyl-1-naphthoate. S-Adenosyl-L-methionine + 2,7-Dihydroxy-5-methyl-1-naphthoate <=> S-Adenosyl-L-homocysteine + 2-Hydroxy-7-methoxy-5-methyl-1-naphthoate (R10963, EC 2.1.1.303). Catalysed by 2,7-dihydroxy-5-methyl-1-naphthoate 7-O-methyltransferase: IM697_24295.
4. 2-Hydroxy-7-methoxy-5-methyl-1-naphthoate <=> 2-Hydroxy-7-methoxy-5-methyl-1-naphthoyl-CoA. Reaction R10771.
